A KEGG organism pathway
Organism: Curtobacterium flaccumfaciens AGQB46 (Prokaryotes > Bacteria > Actinomycetota > Curtobacterium)
Projected from a reference pathway through KEGG orthologs, so not all of it need apply to this organism.
Only part of this genome's gene assignments is listed here.

[Reaction sequence 1 (genes listed for only part of it)]
1) 5-Phospho-alpha-D-ribose 1-diphosphate + L-Glutamine => 5-Phosphoribosylamine. 5-Phosphoribosylamine + Diphosphate + L-Glutamate <=> L-Glutamine + 5-Phospho-alpha-D-ribose 1-diphosphate + H2O (R01072, EC 2.4.2.14). Catalysed by amidophosphoribosyltransferase: purF (OE229_05880).
2) 5-Phosphoribosylamine => 5'-Phosphoribosylglycinamide. ATP + 5-Phosphoribosylamine + Glycine <=> ADP + Orthophosphate + 5'-Phosphoribosylglycinamide (R04144, EC 6.3.4.13). Catalysed by phosphoribosylamine---glycine ligase: purD (OE229_05860).
3) 5'-Phosphoribosylglycinamide => 5'-Phosphoribosyl-N-formylglycinamide. 10-Formyltetrahydrofolate + 5'-Phosphoribosylglycinamide <=> Tetrahydrofolate + 5'-Phosphoribosyl-N-formylglycinamide (R04325, EC 2.1.2.2). Catalysed by phosphoribosylglycinamide formyltransferase 1: purN (OE229_01020).
4) 5'-Phosphoribosyl-N-formylglycinamide => 2-(Formamido)-N1-(5'-phosphoribosyl)acetamidine. ATP + 5'-Phosphoribosyl-N-formylglycinamide + L-Glutamine + H2O <=> ADP + Orthophosphate + 2-(Formamido)-N1-(5'-phosphoribosyl)acetamidine + L-Glutamate (R04463, EC 6.3.5.3). Catalysed by phosphoribosylformylglycinamidine synthase subunit PurS: purS (OE229_05735); phosphoribosylformylglycinamidine synthase subunit PurQ / glutaminase: purQ (OE229_05730); phosphoribosylformylglycinamidine synthase subunit PurL: purL (OE229_05725).
5) 2-(Formamido)-N1-(5'-phosphoribosyl)acetamidine => Aminoimidazole ribotide. ATP + 2-(Formamido)-N1-(5'-phosphoribosyl)acetamidine <=> ADP + Orthophosphate + Aminoimidazole ribotide (R04208, EC 6.3.3.1). Catalysed by phosphoribosylformylglycinamidine cyclo-ligase: purM (OE229_05885).
6) Aminoimidazole ribotide => 5-Carboxyamino-1-(5-phospho-D-ribosyl)imidazole. Reaction R07404.
7) 5-Carboxyamino-1-(5-phospho-D-ribosyl)imidazole <=> 1-(5-Phospho-D-ribosyl)-5-amino-4-imidazolecarboxylate (R07405, EC 5.4.99.18). Catalysed by 5-(carboxyamino)imidazole ribonucleotide mutase: purE (OE229_13990).
8) 1-(5-Phospho-D-ribosyl)-5-amino-4-imidazolecarboxylate <=> 1-(5'-Phosphoribosyl)-5-amino-4-(N-succinocarboxamide)-imidazole. Reaction R04591.
9) 1-(5'-Phosphoribosyl)-5-amino-4-(N-succinocarboxamide)-imidazole <=> 1-(5'-Phosphoribosyl)-5-amino-4-imidazolecarboxamide. 1-(5'-Phosphoribosyl)-5-amino-4-(N-succinocarboxamide)-imidazole <=> Fumarate + 1-(5'-Phosphoribosyl)-5-amino-4-imidazolecarboxamide (R04559, EC 4.3.2.2). Catalysed by adenylosuccinate lyase: purB (OE229_04680).
10) 1-(5'-Phosphoribosyl)-5-amino-4-imidazolecarboxamide => 1-(5'-Phosphoribosyl)-5-formamido-4-imidazolecarboxamide. 10-Formyltetrahydrofolate + 1-(5'-Phosphoribosyl)-5-amino-4-imidazolecarboxamide <=> Tetrahydrofolate + 1-(5'-Phosphoribosyl)-5-formamido-4-imidazolecarboxamide (R04560, EC 2.1.2.3). Catalysed by phosphoribosylaminoimidazolecarboxamide formyltransferase / IMP cyclohydrolase: purH (OE229_01015).
11) 1-(5'-Phosphoribosyl)-5-formamido-4-imidazolecarboxamide <=> IMP. IMP + H2O <=> 1-(5'-Phosphoribosyl)-5-formamido-4-imidazolecarboxamide (R01127, EC 3.5.4.10). Catalysed by phosphoribosylaminoimidazolecarboxamide formyltransferase / IMP cyclohydrolase: purH.

[Reaction sequence 2]
1) ADP => dADP. dADP + Thioredoxin disulfide + H2O <=> Thioredoxin + ADP (R02017, EC 1.17.4.1). Catalysed by ribonucleoside-diphosphate reductase alpha chain: nrdE (OE229_17345); ribonucleoside-diphosphate reductase beta chain: nrdF (OE229_17340).
2) dADP <=> dATP. ATP + dADP <=> ADP + dATP (R01137, EC 2.7.4.6). Catalysed by nucleoside-diphosphate kinase: ndk (OE229_08120).
3) New starting compound: GDP => dGDP. dGDP + Thioredoxin disulfide + H2O <=> GDP + Thioredoxin (R02019, EC 1.17.4.1). Catalysed by ribonucleoside-diphosphate reductase alpha chain: nrdE; ribonucleoside-diphosphate reductase beta chain: nrdF.
4) dGDP <=> dGTP. ATP + dGDP <=> ADP + dGTP (R01857, EC 2.7.4.6). Catalysed by nucleoside-diphosphate kinase: ndk.
5) New starting compound: CDP => dCDP. dCDP + Thioredoxin disulfide + H2O <=> Thioredoxin + CDP (R02024, EC 1.17.4.1). Catalysed by ribonucleoside-diphosphate reductase alpha chain: nrdE; ribonucleoside-diphosphate reductase beta chain: nrdF.
6) dCDP => dCTP. ATP + dCDP <=> ADP + dCTP (R02326, EC 2.7.4.6). Catalysed by nucleoside-diphosphate kinase: ndk.
7) New starting compound: UDP => dUDP. dUDP + Thioredoxin disulfide + H2O <=> Thioredoxin + UDP (R02018, EC 1.17.4.1). Catalysed by ribonucleoside-diphosphate reductase alpha chain: nrdE; ribonucleoside-diphosphate reductase beta chain: nrdF.
8) dUDP => dUTP. ATP + dUDP <=> ADP + dUTP (R02331, EC 2.7.4.6). Catalysed by nucleoside-diphosphate kinase: ndk.

[Reaction sequence 3 (genes listed for only part of it)]
1) IMP => N6-(1,2-Dicarboxyethyl)-AMP. Reaction R01135.
2) N6-(1,2-Dicarboxyethyl)-AMP => AMP. N6-(1,2-Dicarboxyethyl)-AMP <=> Fumarate + AMP (R01083, EC 4.3.2.2). Catalysed by adenylosuccinate lyase: purB.
3) AMP <=> ADP. Reaction R00127 or R00333.
4) ADP <=> ATP. ATP + NDP <=> ADP + Nucleoside triphosphate (R00331, EC 2.7.4.6). Catalysed by nucleoside-diphosphate kinase: ndk.

[Reaction sequence 4 (genes listed for only part of it)]
1) IMP => Xanthosine 5'-phosphate. Reaction R01130.
2) Xanthosine 5'-phosphate => GMP. ATP + Xanthosine 5'-phosphate + Ammonia <=> AMP + Diphosphate + GMP (R01230, EC 6.3.5.2). Catalysed by GMP synthase (glutamine-hydrolysing): guaA (OE229_01165). Alternatively: ATP + Xanthosine 5'-phosphate + L-Glutamine + H2O <=> AMP + Diphosphate + GMP + L-Glutamate (R01231, EC 6.3.5.2). Catalysed by GMP synthase (glutamine-hydrolysing): guaA.
3) GMP <=> GDP. ATP + GMP <=> ADP + GDP (R00332, EC 2.7.4.8). Catalysed by guanylate kinase: gmk (OE229_12365).
4) GDP <=> GTP. ATP + GDP <=> ADP + GTP (R00330, EC 2.7.4.6). Catalysed by nucleoside-diphosphate kinase: ndk.

[Further reactions]
* (S)-Allantoin <=> Allantoate. (S)-Allantoin + H2O <=> Allantoate (R02425, EC 3.5.2.5). Catalysed by allantoinase: allB (OE229_15375).
* D-Ribose 5-phosphate => 5-Phospho-alpha-D-ribose 1-diphosphate. ATP + D-Ribose 5-phosphate <=> AMP + 5-Phospho-alpha-D-ribose 1-diphosphate (R01049, EC 2.7.6.1). Catalysed by ribose-phosphate pyrophosphokinase: OE229_06630.
* Hypoxanthine => IMP. IMP + Diphosphate <=> Hypoxanthine + 5-Phospho-alpha-D-ribose 1-diphosphate (R01132, EC 2.4.2.8). Catalysed by hypoxanthine phosphoribosyltransferase: hpt (OE229_03530).
* Inosine => Hypoxanthine. Inosine + H2O <=> Hypoxanthine + D-Ribose (R01770, EC 3.2.2.2). Catalysed by inosine/uridine nucleosidase: OE229_04460.
* Xanthine => Xanthosine 5'-phosphate. Xanthosine 5'-phosphate + Diphosphate <=> Xanthine + 5-Phospho-alpha-D-ribose 1-diphosphate (R02142, EC 2.4.2.8). Catalysed by hypoxanthine phosphoribosyltransferase: hpt.
* (S)-Allantoin <=> (R)(-)-Allantoin (R03925, EC 5.1.99.3). Catalysed by allantoin racemase: OE229_15380.
* 3',5'-Cyclic AMP => AMP. 3',5'-Cyclic AMP + H2O <=> AMP (R00191, EC 3.1.4.53). Catalysed by 3',5'-cyclic-AMP phosphodiesterase: OE229_11690.
* GMP => IMP. IMP + Ammonia + NADP+ <=> GMP + NADPH + H+ (R01134, EC 1.7.1.7). Catalysed by GMP reductase: OE229_12995.
* Guanine => GMP. GMP + Diphosphate <=> Guanine + 5-Phospho-alpha-D-ribose 1-diphosphate (R01229, EC 2.4.2.8). Catalysed by hypoxanthine phosphoribosyltransferase: hpt.
* dGTP => dGMP. dGTP + H2O <=> dGMP + Diphosphate (R01855, EC 3.6.1.-). Catalysed by XTP/dITP diphosphohydrolase: rdgB (OE229_07445).
* dGMP <=> dGDP. ATP + dGMP <=> ADP + dGDP (R02090, EC 2.7.4.8). Catalysed by guanylate kinase: gmk.
* N6-Succino-2-amino-2'-deoxyadenylate => dZMP. N6-Succino-2-amino-2'-deoxyadenylate <=> dZMP + Fumarate (R12851, EC 4.3.2.2). Catalysed by adenylosuccinate lyase: purB.
* dZMP => dZDP. dZMP + ATP <=> dZDP + ADP (R12852, EC 2.7.4.8). Catalysed by guanylate kinase: gmk.
* dZDP => dZTP. dZDP + ATP <=> dZTP + ADP (R12853, EC 2.7.4.6). Catalysed by nucleoside-diphosphate kinase: ndk.
* IDP <=> ITP. ATP + IDP <=> ADP + ITP (R00722, EC 2.7.4.6). Catalysed by nucleoside-diphosphate kinase: ndk.
* ITP => IMP. ITP + H2O <=> IMP + Diphosphate (R00720, EC 3.6.1.66). Catalysed by XTP/dITP diphosphohydrolase: rdgB.
* alpha-D-Ribose 1-phosphate <=> D-Ribose 5-phosphate (R01057, EC 5.4.2.2). Catalysed by phosphoglucomutase: pgm (OE229_06135).
* XTP => Xanthosine 5'-phosphate. XTP + H2O <=> Xanthosine 5'-phosphate + Diphosphate (R02720, EC 3.6.1.66). Catalysed by XTP/dITP diphosphohydrolase: rdgB.
* dIDP <=> dITP. ATP + dIDP <=> ADP + dITP (R03530, EC 2.7.4.6). Catalysed by nucleoside-diphosphate kinase: ndk.
* dITP => 2'-Deoxyinosine 5'-phosphate. dITP + H2O <=> 2'-Deoxyinosine 5'-phosphate + Diphosphate (R03531, EC 3.6.1.66). Catalysed by XTP/dITP diphosphohydrolase: rdgB.

This pathway is Purine metabolism - Curtobacterium flaccumfaciens AGQB46.
KEGG pathway cpoi00230
Class: Metabolism > Nucleotide metabolism

[Modules complete in this genome]
* De novo purine biosynthesis, PRPP + glutamine => IMP (M00048)
* Adenine ribonucleotide biosynthesis, IMP => ADP,ATP (M00049)
* Deoxyribonucleotide biosynthesis, ADP/GDP/CDP/UDP => dATP/dGTP/dCTP/dUTP (M00053)
* PRPP biosynthesis, ribose-5P => PRPP (M00005)
